# Fatty acid degradation - Alteromonas sp. OM2203
KEGG pathway altz00071
Organism: Alteromonas sp. OM2203 (Prokaryotes > Bacteria > other Gammaproteobacteria > Alteromonas)
The steps and any description are KEGG's general ones. This genome's genes are matched to them by orthology.
Only part of this genome's gene assignments is listed here.
Class: Metabolism > Lipid metabolism

## Reactions
  trans-Hexadec-2-enoyl-CoA <=> (S)-3-Hydroxyhexadecanoyl-CoA. (S)-3-Hydroxyhexadecanoyl-CoA <=> trans-Hexadec-2-enoyl-CoA + H2O (R04738, EC 4.2.1.17). Catalysed by 3-hydroxyacyl-CoA dehydrogenase / enoyl-CoA hydratase / 3-hydroxybutyryl-CoA epimerase: fadJ (ACM0P2_06480); 3-hydroxyacyl-CoA dehydrogenase / enoyl-CoA hydratase / 3-hydroxybutyryl-CoA epimerase / enoyl-CoA isomerase: fadB (ACM0P2_02580).
  (S)-3-Hydroxyhexadecanoyl-CoA <=> 3-Oxopalmitoyl-CoA. (S)-3-Hydroxyhexadecanoyl-CoA + NAD+ <=> 3-Oxopalmitoyl-CoA + NADH + H+ (R04737, EC 1.1.1.35). Catalysed by 3-hydroxyacyl-CoA dehydrogenase / enoyl-CoA hydratase / 3-hydroxybutyryl-CoA epimerase: fadJ; 3-hydroxyacyl-CoA dehydrogenase / enoyl-CoA hydratase / 3-hydroxybutyryl-CoA epimerase / enoyl-CoA isomerase: fadB.
  trans-Tetradec-2-enoyl-CoA <=> (S)-3-Hydroxytetradecanoyl-CoA. (S)-3-Hydroxytetradecanoyl-CoA <=> trans-Tetradec-2-enoyl-CoA + H2O (R04740, EC 4.2.1.17). Catalysed by 3-hydroxyacyl-CoA dehydrogenase / enoyl-CoA hydratase / 3-hydroxybutyryl-CoA epimerase: fadJ; 3-hydroxyacyl-CoA dehydrogenase / enoyl-CoA hydratase / 3-hydroxybutyryl-CoA epimerase / enoyl-CoA isomerase: fadB.
  (S)-3-Hydroxytetradecanoyl-CoA <=> 3-Oxotetradecanoyl-CoA. (S)-3-Hydroxytetradecanoyl-CoA + NAD+ <=> 3-Oxotetradecanoyl-CoA + NADH (R04739, EC 1.1.1.35). Catalysed by 3-hydroxyacyl-CoA dehydrogenase / enoyl-CoA hydratase / 3-hydroxybutyryl-CoA epimerase: fadJ; 3-hydroxyacyl-CoA dehydrogenase / enoyl-CoA hydratase / 3-hydroxybutyryl-CoA epimerase / enoyl-CoA isomerase: fadB.
  2-trans-Dodecenoyl-CoA <=> (S)-3-Hydroxydodecanoyl-CoA. (S)-3-Hydroxydodecanoyl-CoA <=> 2-trans-Dodecenoyl-CoA + H2O (R04170, EC 4.2.1.17). Catalysed by 3-hydroxyacyl-CoA dehydrogenase / enoyl-CoA hydratase / 3-hydroxybutyryl-CoA epimerase: fadJ; 3-hydroxyacyl-CoA dehydrogenase / enoyl-CoA hydratase / 3-hydroxybutyryl-CoA epimerase / enoyl-CoA isomerase: fadB.
  (S)-3-Hydroxydodecanoyl-CoA <=> 3-Oxododecanoyl-CoA. (S)-3-Hydroxydodecanoyl-CoA + NAD+ <=> 3-Oxododecanoyl-CoA + NADH + H+ (R04741, EC 1.1.1.35). Catalysed by 3-hydroxyacyl-CoA dehydrogenase / enoyl-CoA hydratase / 3-hydroxybutyryl-CoA epimerase: fadJ; 3-hydroxyacyl-CoA dehydrogenase / enoyl-CoA hydratase / 3-hydroxybutyryl-CoA epimerase / enoyl-CoA isomerase: fadB.
  trans-Dec-2-enoyl-CoA <=> (S)-Hydroxydecanoyl-CoA. (S)-Hydroxydecanoyl-CoA <=> trans-Dec-2-enoyl-CoA + H2O (R04744, EC 4.2.1.17). Catalysed by 3-hydroxyacyl-CoA dehydrogenase / enoyl-CoA hydratase / 3-hydroxybutyryl-CoA epimerase: fadJ; 3-hydroxyacyl-CoA dehydrogenase / enoyl-CoA hydratase / 3-hydroxybutyryl-CoA epimerase / enoyl-CoA isomerase: fadB.
  trans-Oct-2-enoyl-CoA <=> (S)-3-Hydroxyoctanoyl-CoA. (S)-3-Hydroxyoctanoyl-CoA <=> trans-Oct-2-enoyl-CoA + H2O (R04746, EC 4.2.1.17). Catalysed by 3-hydroxyacyl-CoA dehydrogenase / enoyl-CoA hydratase / 3-hydroxybutyryl-CoA epimerase: fadJ; 3-hydroxyacyl-CoA dehydrogenase / enoyl-CoA hydratase / 3-hydroxybutyryl-CoA epimerase / enoyl-CoA isomerase: fadB.
  (S)-3-Hydroxyoctanoyl-CoA <=> 3-Oxooctanoyl-CoA. (S)-3-Hydroxyoctanoyl-CoA + NAD+ <=> 3-Oxooctanoyl-CoA + NADH + H+ (R04745, EC 1.1.1.35). Catalysed by 3-hydroxyacyl-CoA dehydrogenase / enoyl-CoA hydratase / 3-hydroxybutyryl-CoA epimerase: fadJ; 3-hydroxyacyl-CoA dehydrogenase / enoyl-CoA hydratase / 3-hydroxybutyryl-CoA epimerase / enoyl-CoA isomerase: fadB.
  trans-Hex-2-enoyl-CoA <=> (S)-Hydroxyhexanoyl-CoA. (S)-Hydroxyhexanoyl-CoA <=> trans-Hex-2-enoyl-CoA + H2O (R04749, EC 4.2.1.17). Catalysed by 3-hydroxyacyl-CoA dehydrogenase / enoyl-CoA hydratase / 3-hydroxybutyryl-CoA epimerase: fadJ; 3-hydroxyacyl-CoA dehydrogenase / enoyl-CoA hydratase / 3-hydroxybutyryl-CoA epimerase / enoyl-CoA isomerase: fadB.
  (S)-Hydroxyhexanoyl-CoA <=> 3-Oxohexanoyl-CoA. (S)-Hydroxyhexanoyl-CoA + NAD+ <=> 3-Oxohexanoyl-CoA + NADH + H+ (R04748, EC 1.1.1.35). Catalysed by 3-hydroxyacyl-CoA dehydrogenase / enoyl-CoA hydratase / 3-hydroxybutyryl-CoA epimerase: fadJ; 3-hydroxyacyl-CoA dehydrogenase / enoyl-CoA hydratase / 3-hydroxybutyryl-CoA epimerase / enoyl-CoA isomerase: fadB.
  Crotonoyl-CoA <=> (S)-3-Hydroxybutanoyl-CoA. (S)-3-Hydroxybutanoyl-CoA <=> Crotonoyl-CoA + H2O (R03026, EC 4.2.1.17). Catalysed by 3-hydroxyacyl-CoA dehydrogenase / enoyl-CoA hydratase / 3-hydroxybutyryl-CoA epimerase: fadJ; 3-hydroxyacyl-CoA dehydrogenase / enoyl-CoA hydratase / 3-hydroxybutyryl-CoA epimerase / enoyl-CoA isomerase: fadB.
  (S)-3-Hydroxybutanoyl-CoA <=> Acetoacetyl-CoA. (S)-3-Hydroxybutanoyl-CoA + NAD+ <=> Acetoacetyl-CoA + NADH + H+ (R01975, EC 1.1.1.35). Catalysed by 3-hydroxyacyl-CoA dehydrogenase / enoyl-CoA hydratase / 3-hydroxybutyryl-CoA epimerase: fadJ; 3-hydroxyacyl-CoA dehydrogenase / enoyl-CoA hydratase / 3-hydroxybutyryl-CoA epimerase / enoyl-CoA isomerase: fadB.
  (S)-3-Hydroxybutanoyl-CoA <=> (R)-3-Hydroxybutanoyl-CoA (R03276, EC 5.1.2.3). Catalysed by 3-hydroxyacyl-CoA dehydrogenase / enoyl-CoA hydratase / 3-hydroxybutyryl-CoA epimerase: fadJ; 3-hydroxyacyl-CoA dehydrogenase / enoyl-CoA hydratase / 3-hydroxybutyryl-CoA epimerase / enoyl-CoA isomerase: fadB.
  cis,cis-3,6-Dodecadienoyl-CoA <=> trans,cis-Lauro-2,6-dienoyl-CoA (R04756, EC 5.3.3.8). Catalysed by 3-hydroxyacyl-CoA dehydrogenase / enoyl-CoA hydratase / 3-hydroxybutyryl-CoA epimerase / enoyl-CoA isomerase: fadB.

## Modules complete in this genome
  beta-Oxidation (M00087)
